One subsystem of lane821s003043_bin.1.s (franciscozorrilla/soil_auxo), a genome-scale metabolic model of an organism or community that the file does not name: 4 reactions.
The model file names no subsystems; reactions are grouped by the subsystem or pathway that their identifiers have in BiGG, VMH, KEGG or MetaCyc, so a group may be only a fragment of its pathway.

- H+ + Nicotinamide adenine dinucleotide phosphate - reduced + O2 + Stearoyl-CoA (n-C18:0CoA) -> 2 H2O + Nicotinamide adenine dinucleotide phosphate + Octadecenoyl-CoA (n-C18:1CoA) in the cytosol. Stearoyl CoA desaturase  n C180CoA   n C181CoA (EC 1.14.19.1), no gene assigned. MetaNetX MNXR97240.
- ATP + Coenzyme A + Hexanoate (n-C6:0) -> AMP + Hexanoyl-CoA (n-C6:0CoA) + Diphosphate in the cytosol. Fatty acid  CoA ligase  hexanoate, no gene assigned.
- 3 H+ + Malonyl CoA + 2 Nicotinamide adenine dinucleotide phosphate - reduced + Octanoate (n-C8:0) -> CO2 + Coenzyme A + Decanoate (n-C10:0) + H2O + 2 Nicotinamide adenine dinucleotide phosphate in the cytosol. Fatty acid synthase  n C100 (EC 2.3.1.85), no gene assigned. MetaNetX MNXR99382.
- Decanoate (n-C10:0) + 3 H+ + Malonyl CoA + 2 Nicotinamide adenine dinucleotide phosphate - reduced -> CO2 + Coenzyme A + Dodecanoate (n-C12:0) + H2O + 2 Nicotinamide adenine dinucleotide phosphate in the cytosol. Fatty acid synthase  n C120 (EC 2.3.1.85), no gene assigned. MetaNetX MNXR99386.

Subsystem: Fatty Acid Metabolism